BL (cumbof/muODE): L-arginine degradation VI (arginase 2 pathway)
Organism: an organism or community that the file does not name
6 reactions and 1 gene.

1. trans-4-Hydroxy-L-proline:NAD+ 5-oxidoreductase, EC 1.5.1.2
   NAD + trans-4-Hydroxy-L-proline -> 2 H+ + NADH + 3-Hydroxy-L-1-pyrroline-5-carboxylate  (cytosol)
   Genes: CP001095_1_1745

2. trans-4-Hydroxy-L-proline:NADP+ 5-oxidoreductase, EC 1.5.1.2
   NADP + trans-4-Hydroxy-L-proline -> 2 H+ + NADPH + 3-Hydroxy-L-1-pyrroline-5-carboxylate  (cytosol)
   Genes: CP001095_1_1745

3. L-glutamate 5-semialdehyde dehydratase (spontaneous)
   L-Glutamate5-semialdehyde -> H2O + H+ + 1-Pyrroline-5-carboxylate  (cytosol)

4. L-Proline:NAD+ 5-oxidoreductase, EC 1.5.1.2
   2 H+ + NADH + 1-Pyrroline-5-carboxylate -> NAD + L-Proline  (cytosol)
   Genes: CP001095_1_1745

5. proline oxidase, EC 1.5.1.2
   L-Proline + Ubiquinone-8 -> H+ + 1-Pyrroline-5-carboxylate + Ubiquinol-8  (cytosol)
   Genes: CP001095_1_1745

6. L-Proline:NADP+ 5-oxidoreductase, EC 1.5.1.2
   2 H+ + NADPH + 1-Pyrroline-5-carboxylate -> NADP + L-Proline  (cytosol)
   Genes: CP001095_1_1745